One subsystem of YL31 (AGStecher/OMM12-Resource), a genome-scale metabolic model of Flavonifractor plautii: 7 reactions and 2 genes.

- H2O + L-Cysteine → H+ + Pyruvate + NH3 + H2S in the cytosol. L-Cysteine hydrogen-sulfide-lyase (deaminating; pyruvate-forming) (EC 4.4.1.1, 4.2.1.15), encoded by QQR05026_1 or QQR05685_1. KEGG R00782; MetaNetX MNXR96994.
- H2O + L-Cystine ⇌ Pyruvate + NH3 + Thiocysteine in the cytosol. L-Cystine L-Cysteine-lyase (deaminating) (EC 4.4.1.1, 4.2.1.15), encoded by QQR05026_1 or QQR05685_1. KEGG R02408; MetaNetX MNXR96943.
- H2O + Cystathionine → Pyruvate + NH3 + Homocysteine in the cytosol. Cystathionine L-homocysteine-lyase (deaminating) (EC 4.4.1.13, 4.4.1.6, 4.4.1.8), encoded by QQR05026_1 or QQR05685_1.
- H2O + Selenocystathionine → Pyruvate + NH3 + Selenohomocysteine in the cytosol. Selenocystathionine L-homocysteine-lyase (deaminating) (EC 4.4.1.13, 4.4.1.6, 4.4.1.8), encoded by QQR05026_1 or QQR05685_1. KEGG R04941; MetaNetX MNXR104316.
- H2O + H+ + S-Alkyl-L-cysteine → Pyruvate + NH3 + Alkyl thiol in the cytosol. S-Alkyl-L-cysteine alkylthiol-lyase (deaminating) (EC 4.4.1.13, 4.4.1.6, 4.4.1.8), encoded by QQR05026_1 or QQR05685_1. KEGG R02953; MetaNetX MNXR107849.
- H2O + H+ + S-Aryl-L-cysteine → Pyruvate + NH3 + RSH in the cytosol. RS-CH2-CH(NH3+)COO- thiol-lyase (deaminating) (EC 4.4.1.13, 4.4.1.6, 4.4.1.8), encoded by QQR05026_1 or QQR05685_1. KEGG R03528; MetaNetX MNXR108231.
- H2O + (2R)-2-azaniumyl-4-{[(2R)-2-azaniumyl-2-carboxylatoethyl]sulfanyl}butanoate → Pyruvate + NH3 + Homocysteine in the cytosol. L-cystathionine L-homocysteine-lyase (deaminating; pyruvate-forming) (EC 4.4.1.13, 4.4.1.6, 4.4.1.8), encoded by QQR05026_1 or QQR05685_1.

Genes: QQR05026_1, QQR05685_1

Subsystem: glucosinolate biosynthesis from tetrahomomethionine